Pathway: Nucleotide excision repair - Xanthomonas oryzae pv. oryzae KACC 10331
KEGG pathway xoo03420
Organism: Xanthomonas oryzae pv. oryzae KACC 10331 (Prokaryotes > Bacteria > other Gammaproteobacteria > Xanthomonas)
Projected from a reference pathway through KEGG orthologs, so not all of it need apply to this organism.
Class: Genetic Information Processing > Replication and repair

[Genes]
- mfd (XOO1472): transcription-repair coupling factor [K03723; EC 5.6.2.4]
- uvrA1 (XOO1619): excinuclease ABC subunit A [K03701]
- uvrB (XOO3193): excinuclease ABC subunit B [K03702]
- uvrC (XOO2292): excinuclease ABC subunit C [K03703]
- uvrD (XOO4570): DNA helicase II [K03657; EC 5.6.2.4]
- polA (XOO4240): DNA polymerase I [K02335; EC 2.7.7.7]
- lig1 (XOO2410): DNA ligase [K01972; EC 6.5.1.2]
